# Nucleotide metabolism - Chlamydophila parapsittaci
KEGG pathway cpaa01232
Organism: Chlamydophila parapsittaci (Prokaryotes > Bacteria > Chlamydiota > Chlamydia)
Genes are placed on KEGG's reference pathway by orthology. The organism may not use every step.
Only part of this genome's gene assignments is listed here.
Class: Pathway map

Adenine ribonucleotide degradation, AMP => Urate (module M00958, partly present)
(1) AMP => IMP. Reaction R00181.
(2) IMP => Inosine. IMP + H2O <=> Inosine + Orthophosphate (R01126, EC 3.1.3.5). Catalysed by 5'/3'-nucleotidase: surE (FI836_00245).
(3) From the substrate of step 1: AMP => Adenosine. AMP + H2O <=> Adenosine + Orthophosphate (R00183, EC 3.1.3.5). Catalysed by 5'/3'-nucleotidase: surE.
(4) Adenosine => Inosine. Adenosine + H2O <=> Inosine + Ammonia (R01560, EC 3.5.4.4). Catalysed by purine-nucleoside/S-methyl-5'-thioadenosine phosphorylase / adenosine deaminase: pgeF (FI836_04860).
(5) Inosine <=> Hypoxanthine. Inosine + Orthophosphate <=> Hypoxanthine + alpha-D-Ribose 1-phosphate (R01863, EC 2.4.2.1). Catalysed by purine-nucleoside/S-methyl-5'-thioadenosine phosphorylase / adenosine deaminase: pgeF.
(6) Hypoxanthine => Xanthine. Reaction R01768 or R01769.
(7) Xanthine => Urate. Reaction R02103 or R02107.

Guanine ribonucleotide degradation, GMP => Urate (module M00959, partly present)
(1) GMP => Guanosine. GMP + H2O <=> Guanosine + Orthophosphate (R01227, EC 3.1.3.5). Catalysed by 5'/3'-nucleotidase: surE.
(2) Guanosine <=> Guanine. Guanosine + Orthophosphate <=> Guanine + alpha-D-Ribose 1-phosphate (R02147, EC 2.4.2.1). Catalysed by purine-nucleoside/S-methyl-5'-thioadenosine phosphorylase / adenosine deaminase: pgeF.
(3) Guanine => Xanthine. Reaction R01676.
(4) Xanthine => Urate. Reaction R02103 or R02107.

Further reactions
* AMP => Adenine. AMP + H2O <=> Adenine + D-Ribose 5-phosphate (R00182, EC 3.2.2.4). Catalysed by AMP nucleosidase: FI836_01955.
* dGMP => Deoxyguanosine. dGMP + H2O <=> Deoxyguanosine + Orthophosphate (R01968, EC 3.1.3.5). Catalysed by 5'/3'-nucleotidase: surE.
* UMP => Uridine. UMP + H2O <=> Uridine + Orthophosphate (R00963, EC 3.1.3.5). Catalysed by 5'/3'-nucleotidase: surE.
* CMP => Cytidine. CMP + H2O <=> Cytidine + Orthophosphate (R00511, EC 3.1.3.5). Catalysed by 5'/3'-nucleotidase: surE.
* dUMP => Deoxyuridine. dUMP + H2O <=> Deoxyuridine + Orthophosphate (R02102, EC 3.1.3.5). Catalysed by 5'/3'-nucleotidase: surE.
* dCMP => Deoxycytidine. dCMP + H2O <=> Deoxycytidine + Orthophosphate (R01664, EC 3.1.3.5). Catalysed by 5'/3'-nucleotidase: surE.
* dTMP => Thymidine. dTMP + H2O <=> Thymidine + Orthophosphate (R01569, EC 3.1.3.5). Catalysed by 5'/3'-nucleotidase: surE.
* dTTP => dTMP. dTTP + H2O <=> dTMP + Diphosphate (R11323, EC 3.6.1.-). Catalysed by nucleoside triphosphate pyrophosphatase: maf (FI836_04330).
* Adenosine <=> Adenine. Adenosine + Orthophosphate <=> Adenine + alpha-D-Ribose 1-phosphate (R01561, EC 2.4.2.1). Catalysed by purine-nucleoside/S-methyl-5'-thioadenosine phosphorylase / adenosine deaminase: pgeF.
* Xanthosine 5'-phosphate => Xanthosine. Xanthosine 5'-phosphate + H2O <=> Xanthosine + Orthophosphate (R02719, EC 3.1.3.5). Catalysed by 5'/3'-nucleotidase: surE.
* UTP => UMP. UTP + H2O <=> UMP + Diphosphate (R00662, EC 3.6.1.-). Catalysed by nucleoside triphosphate pyrophosphatase: maf.
* CTP => CMP. CTP + H2O <=> CMP + Diphosphate (R00515, EC 3.6.1.-). Catalysed by nucleoside triphosphate pyrophosphatase: maf.
* XTP => Xanthosine 5'-phosphate. XTP + H2O <=> Xanthosine 5'-phosphate + Diphosphate (R02720, EC 3.6.1.66). Catalysed by XTP/dITP diphosphohydrolase: rdgB (FI836_02535).
* dITP => 2'-Deoxyinosine 5'-phosphate. dITP + H2O <=> 2'-Deoxyinosine 5'-phosphate + Diphosphate (R03531, EC 3.6.1.66). Catalysed by XTP/dITP diphosphohydrolase: rdgB.
* 2'-Deoxyinosine 5'-phosphate => Deoxyinosine. 2'-Deoxyinosine 5'-phosphate + H2O <=> Deoxyinosine + Orthophosphate (R12958, EC 3.1.3.5). Catalysed by 5'/3'-nucleotidase: surE.
* dAMP => Deoxyadenosine. dAMP + H2O <=> Deoxyadenosine + Orthophosphate (R02088, EC 3.1.3.5). Catalysed by 5'/3'-nucleotidase: surE.
